C_beijerinckii_13821 (DriesClose/Validation-PaRMMoSaHN): L-cysteine biosynthesis IX (Trichomonas vaginalis)
Organism: an organism or community that the file does not name
3 reactions and 4 genes.

1. O3-acetyl-L-serine:hydrogen-sulfide 2-amino-2-carboxyethyltransferase (rxn00649_c0), EC 2.5.1.47
   O-Acetyl-L-serine + H2S → Acetate + L-Cysteine  (cytosol)
   Genes: EGBHEG_09460 or EGBHEG_25830 or EGBHEG_25980

2. 3-Phosphoserine:2-oxoglutarate aminotransferase (rxn02914_c0), EC 2.6.1.52
   2-Oxoglutarate + phosphoserine ⇌ L-Glutamate + 3-Phosphonooxypyruvate  (cytosol)
   Genes: EGBHEG_22775

3. O-Phospho-4-hydroxy-L-threonine:2-oxoglutarate aminotransferase (rxn03445_c0), EC 2.6.1.52
   2-Oxoglutarate + 4-(Phosphonooxy)-threonine ⇌ L-Glutamate + 2-Oxo-3-hydroxy-4-phosphobutanoate  (cytosol)
   Genes: EGBHEG_22775

Genes: EGBHEG_09460, EGBHEG_25830, EGBHEG_25980, EGBHEG_22775